A KEGG organism pathway
Organism: Haloterrigena turkmenica (Prokaryotes > Archaea > Methanobacteriota > Haloterrigena) (part 1 of 7)
The steps and any description are KEGG's general ones. This genome's genes are matched to them by orthology.

[Reaction sequence 1]
1) Oxaloacetate + Acetyl-CoA <=> Citrate. Citrate + CoA <=> Acetyl-CoA + H2O + Oxaloacetate (R00351, EC 2.3.3.1, 2.3.3.5). Catalysed by citrate synthase: Htur_3036.
2) Citrate <=> cis-Aconitate. Citrate <=> cis-Aconitate + H2O (R01325, EC 4.2.1.3). Catalysed by aconitate hydratase: Htur_1679, Htur_3383.
3) cis-Aconitate <=> Isocitrate. Isocitrate <=> cis-Aconitate + H2O (R01900, EC 4.2.1.3). Catalysed by aconitate hydratase: Htur_1679, Htur_3383.
4) Isocitrate <=> Oxalosuccinate. Isocitrate + NADP+ <=> Oxalosuccinate + NADPH + H+ (R01899, EC 1.1.1.42). Catalysed by isocitrate dehydrogenase: Htur_0547.
5) Oxalosuccinate <=> 2-Oxoglutarate. Oxalosuccinate <=> 2-Oxoglutarate + CO2 (R00268, EC 1.1.1.42). Catalysed by isocitrate dehydrogenase: Htur_0547.
6) 2-Oxoglutarate <=> L-Glutamate. L-Glutamate + NADP+ + H2O <=> 2-Oxoglutarate + Ammonia + NADPH + H+ (R00248, EC 1.4.1.3). Catalysed by glutamate dehydrogenase (NAD(P)+): Htur_1074, Htur_1153, Htur_1158, Htur_2811, Htur_2942, Htur_4038.
7) L-Glutamate <=> L-threo-3-Methylaspartate. L-threo-3-Methylaspartate <=> L-Glutamate (R00262, EC 5.4.99.1). Catalysed by methylaspartate mutase sigma subunit: Htur_1594, Htur_2791; methylaspartate mutase epsilon subunit: Htur_1593.
8) L-threo-3-Methylaspartate <=> Mesaconate. L-threo-3-Methylaspartate <=> Mesaconate + Ammonia (R03696, EC 4.3.1.2). Catalysed by methylaspartate ammonia-lyase: Htur_1592.
9) Mesaconate <=> 2-Methylfumaryl-CoA. Succinyl-CoA + Mesaconate <=> Succinate + 2-Methylfumaryl-CoA (R10904, EC 2.8.3.26). Catalysed by succinyl-CoA:mesaconate CoA transferase: Htur_1595.
10) 2-Methylfumaryl-CoA <=> L-erythro-3-Methylmalyl-CoA. L-erythro-3-Methylmalyl-CoA <=> 2-Methylfumaryl-CoA + H2O (R05076, EC 4.2.1.148). Catalysed by 2-methylfumaryl-CoA hydratase: Htur_1591.
11) L-erythro-3-Methylmalyl-CoA <=> Glyoxylate. Propanoyl-CoA + Glyoxylate <=> L-erythro-3-Methylmalyl-CoA (R00934, EC 4.1.3.24). Catalysed by beta-methylmalyl-CoA/(S)-malyl-CoA lyase: Htur_1590.
12) Glyoxylate + Acetyl-CoA <=> L-Malyl-CoA. L-Malyl-CoA <=> Acetyl-CoA + Glyoxylate (R00473, EC 4.1.3.24). Catalysed by bifunctional (S)-malyl-CoA lyase/thioesterase: Htur_4695.
13) L-Malyl-CoA <=> (S)-Malate. L-Malyl-CoA + H2O <=> (S)-Malate + CoA (R10612, EC 3.1.2.30). Catalysed by bifunctional (S)-malyl-CoA lyase/thioesterase: Htur_4695.
14) (S)-Malate <=> Oxaloacetate. (S)-Malate + NAD+ <=> Oxaloacetate + NADH + H+ (R00342, EC 1.1.1.37). Catalysed by malate dehydrogenase: Htur_3728.

[Reaction sequence 2 (genes listed for only part of it)]
1) Acetyl-CoA + Oxaloacetate <=> Citrate. Reaction R00351 (Htur_3036), as in step 1 of reaction sequence 1.
2) Citrate <=> Isocitrate. Reaction R01325 (Htur_1679, Htur_3383), as in step 2 of reaction sequence 1. Then: Reaction R01900 (Htur_1679, Htur_3383), as in step 3 of reaction sequence 1. Alternatively: Citrate <=> Isocitrate (R01324, EC 4.2.1.3). Catalysed by aconitate hydratase: Htur_1679, Htur_3383.
3) Isocitrate <=> 2-Oxoglutarate. Reaction R01899 (Htur_0547), as in step 4 of reaction sequence 1. Then: Reaction R00268 (Htur_0547), as in step 5 of reaction sequence 1. Alternatively: Isocitrate + NADP+ <=> 2-Oxoglutarate + CO2 + NADPH + H+ (R00267, EC 1.1.1.42). Catalysed by isocitrate dehydrogenase: Htur_0547.
4) 2-Oxoglutarate + Enzyme N6-(lipoyl)lysine => [Dihydrolipoyllysine-residue succinyltransferase] S-succinyldihydrolipoyllysine. Reaction R00621 then R03316 or R01700. No gene is listed for this step.
5) [Dihydrolipoyllysine-residue succinyltransferase] S-succinyldihydrolipoyllysine => Succinyl-CoA + Enzyme N6-(dihydrolipoyl)lysine. Reaction R02570. No gene is listed for this step.
6) Enzyme N6-(dihydrolipoyl)lysine <=> Enzyme N6-(lipoyl)lysine. Enzyme N6-(dihydrolipoyl)lysine + NAD+ <=> Enzyme N6-(lipoyl)lysine + NADH + H+ (R07618, EC 1.8.1.4). Catalysed by dihydrolipoyl dehydrogenase: Htur_3594, Htur_4147.
* Alternative to steps 4-5: 2-Oxoglutarate <=> Succinyl-CoA. 2 Reduced ferredoxin + Succinyl-CoA + CO2 + 2 H+ <=> 2 Oxidized ferredoxin + 2-Oxoglutarate + CoA (R01197, EC 1.2.7.11, 1.2.7.3). Catalysed by 2-oxoglutarate/2-oxoacid ferredoxin oxidoreductase subunit alpha: Htur_1986; 2-oxoglutarate/2-oxoacid ferredoxin oxidoreductase subunit beta: Htur_1985.
7) Succinyl-CoA <=> Succinate. ATP + Succinate + CoA <=> ADP + Orthophosphate + Succinyl-CoA (R00405, EC 6.2.1.5). Catalysed by succinyl-CoA synthetase alpha subunit: Htur_2061; succinyl-CoA synthetase beta subunit: Htur_2062.
8) Succinate <=> Fumarate. Quinone + Succinate <=> Hydroquinone + Fumarate (R02164, EC 1.3.5.1). Catalysed by succinate dehydrogenase flavoprotein subunit: Htur_0924, Htur_0936; succinate dehydrogenase iron-sulfur subunit: Htur_0935; succinate dehydrogenase cytochrome b subunit: Htur_0933; succinate dehydrogenase membrane anchor subunit: Htur_0934.
9) Fumarate <=> (S)-Malate. (S)-Malate <=> Fumarate + H2O (R01082, EC 4.2.1.2). Catalysed by fumarate hydratase, class II: Htur_1812.
10) (S)-Malate <=> Oxaloacetate. Reaction R00342 (Htur_3728), as in step 14 of reaction sequence 1.

[Reaction sequence 3]
1) Pyruvate <=> (S)-2-Acetolactate. (S)-2-Acetolactate + CO2 <=> 2 Pyruvate (R00226, EC 2.2.1.6). Catalysed by acetolactate synthase I/II/III large subunit: Htur_0734, Htur_2769, Htur_2877, Htur_4383, Htur_4459; acetolactate synthase I/III small subunit: Htur_2768.
2) (S)-2-Acetolactate <=> 3-Hydroxy-3-methyl-2-oxobutanoic acid (R05071, EC 1.1.1.86). Catalysed by ketol-acid reductoisomerase: Htur_2767.
3) 3-Hydroxy-3-methyl-2-oxobutanoic acid => (R)-2,3-Dihydroxy-3-methylbutanoate. (R)-2,3-Dihydroxy-3-methylbutanoate + NADP+ <=> 3-Hydroxy-3-methyl-2-oxobutanoic acid + NADPH + H+ (R04440, EC 1.1.1.86). Catalysed by ketol-acid reductoisomerase: Htur_2767.
* Alternative to steps 2-3: (S)-2-Acetolactate => (R)-2,3-Dihydroxy-3-methylbutanoate. (R)-2,3-Dihydroxy-3-methylbutanoate + NADP+ <=> (S)-2-Acetolactate + NADPH + H+ (R04439, EC 1.1.1.86). Catalysed by ketol-acid reductoisomerase: Htur_2767.
4) (R)-2,3-Dihydroxy-3-methylbutanoate <=> 3-Methyl-2-oxobutanoic acid. (R)-2,3-Dihydroxy-3-methylbutanoate <=> 3-Methyl-2-oxobutanoic acid + H2O (R04441, EC 4.2.1.9). Catalysed by dihydroxy-acid dehydratase: Htur_2114.
5) 3-Methyl-2-oxobutanoic acid <=> L-Valine. L-Valine + 2-Oxoglutarate <=> 3-Methyl-2-oxobutanoic acid + L-Glutamate (R01214, EC 2.6.1.42). Catalysed by branched-chain amino acid aminotransferase: Htur_1364, Htur_2686.
6) New starting compound: 2-Oxobutanoate <=> (S)-2-Aceto-2-hydroxybutanoate. Pyruvate + 2-Oxobutanoate <=> (S)-2-Aceto-2-hydroxybutanoate + CO2 (R08648, EC 2.2.1.6). Catalysed by acetolactate synthase I/II/III large subunit: Htur_0734, Htur_2769, Htur_2877, Htur_4383, Htur_4459; acetolactate synthase I/III small subunit: Htur_2768.
7) (S)-2-Aceto-2-hydroxybutanoate <=> (R)-3-Hydroxy-3-methyl-2-oxopentanoate (R05069, EC 1.1.1.86). Catalysed by ketol-acid reductoisomerase: Htur_2767.
8) (R)-3-Hydroxy-3-methyl-2-oxopentanoate => (R)-2,3-Dihydroxy-3-methylpentanoate. (R)-2,3-Dihydroxy-3-methylpentanoate + NADP+ <=> (R)-3-Hydroxy-3-methyl-2-oxopentanoate + NADPH + H+ (R05068, EC 1.1.1.86). Catalysed by ketol-acid reductoisomerase: Htur_2767.
9) (R)-2,3-Dihydroxy-3-methylpentanoate <=> (S)-3-Methyl-2-oxopentanoic acid. (R)-2,3-Dihydroxy-3-methylpentanoate <=> (S)-3-Methyl-2-oxopentanoic acid + H2O (R05070, EC 4.2.1.9). Catalysed by dihydroxy-acid dehydratase: Htur_2114.
10) (S)-3-Methyl-2-oxopentanoic acid <=> L-Isoleucine. L-Isoleucine + 2-Oxoglutarate <=> (S)-3-Methyl-2-oxopentanoic acid + L-Glutamate (R02199, EC 2.6.1.42). Catalysed by branched-chain amino acid aminotransferase: Htur_1364, Htur_2686.

[Reaction sequence 4]
1) 5-Phospho-alpha-D-ribose 1-diphosphate + L-Glutamine <=> 5-Phosphoribosylamine. 5-Phosphoribosylamine + Diphosphate + L-Glutamate <=> L-Glutamine + 5-Phospho-alpha-D-ribose 1-diphosphate + H2O (R01072, EC 2.4.2.14). Catalysed by amidophosphoribosyltransferase: Htur_2658.
2) 5-Phosphoribosylamine <=> 5'-Phosphoribosylglycinamide. ATP + 5-Phosphoribosylamine + Glycine <=> ADP + Orthophosphate + 5'-Phosphoribosylglycinamide (R04144, EC 6.3.4.13). Catalysed by phosphoribosylamine---glycine ligase: Htur_1688.
3) 5'-Phosphoribosylglycinamide <=> 5'-Phosphoribosyl-N-formylglycinamide. 10-Formyltetrahydrofolate + 5'-Phosphoribosylglycinamide <=> Tetrahydrofolate + 5'-Phosphoribosyl-N-formylglycinamide (R04325, EC 2.1.2.2). Catalysed by phosphoribosylglycinamide/phosphoribosylaminoimidazolecarboxamide formyltransferase: Htur_0785.
4) 5'-Phosphoribosyl-N-formylglycinamide <=> 2-(Formamido)-N1-(5'-phosphoribosyl)acetamidine. ATP + 5'-Phosphoribosyl-N-formylglycinamide + L-Glutamine + H2O <=> ADP + Orthophosphate + 2-(Formamido)-N1-(5'-phosphoribosyl)acetamidine + L-Glutamate (R04463, EC 6.3.5.3). Catalysed by phosphoribosylformylglycinamidine synthase subunit PurS: Htur_0655; phosphoribosylformylglycinamidine synthase subunit PurQ / glutaminase: Htur_0656; phosphoribosylformylglycinamidine synthase subunit PurL: Htur_1539.
5) 2-(Formamido)-N1-(5'-phosphoribosyl)acetamidine <=> Aminoimidazole ribotide. ATP + 2-(Formamido)-N1-(5'-phosphoribosyl)acetamidine <=> ADP + Orthophosphate + Aminoimidazole ribotide (R04208, EC 6.3.3.1). Catalysed by phosphoribosylformylglycinamidine cyclo-ligase: Htur_1625.
6) Aminoimidazole ribotide <=> 5-Carboxyamino-1-(5-phospho-D-ribosyl)imidazole. ATP + Aminoimidazole ribotide + HCO3- <=> ADP + Orthophosphate + 5-Carboxyamino-1-(5-phospho-D-ribosyl)imidazole (R07404, EC 6.3.4.18). Catalysed by 5-(carboxyamino)imidazole ribonucleotide synthase: Htur_1119.
7) 5-Carboxyamino-1-(5-phospho-D-ribosyl)imidazole <=> 1-(5-Phospho-D-ribosyl)-5-amino-4-imidazolecarboxylate (R07405, EC 5.4.99.18). Catalysed by 5-(carboxyamino)imidazole ribonucleotide mutase: Htur_1118.
8) 1-(5-Phospho-D-ribosyl)-5-amino-4-imidazolecarboxylate <=> 1-(5'-Phosphoribosyl)-5-amino-4-(N-succinocarboxamide)-imidazole. ATP + 1-(5-Phospho-D-ribosyl)-5-amino-4-imidazolecarboxylate + L-Aspartate <=> ADP + Orthophosphate + 1-(5'-Phosphoribosyl)-5-amino-4-(N-succinocarboxamide)-imidazole (R04591, EC 6.3.2.6). Catalysed by phosphoribosylaminoimidazole-succinocarboxamide synthase: Htur_0648.
9) 1-(5'-Phosphoribosyl)-5-amino-4-(N-succinocarboxamide)-imidazole <=> 1-(5'-Phosphoribosyl)-5-amino-4-imidazolecarboxamide. 1-(5'-Phosphoribosyl)-5-amino-4-(N-succinocarboxamide)-imidazole <=> Fumarate + 1-(5'-Phosphoribosyl)-5-amino-4-imidazolecarboxamide (R04559, EC 4.3.2.2). Catalysed by adenylosuccinate lyase: Htur_0786.
10) 1-(5'-Phosphoribosyl)-5-amino-4-imidazolecarboxamide <=> 1-(5'-Phosphoribosyl)-5-formamido-4-imidazolecarboxamide. 10-Formyltetrahydrofolate + 1-(5'-Phosphoribosyl)-5-amino-4-imidazolecarboxamide <=> Tetrahydrofolate + 1-(5'-Phosphoribosyl)-5-formamido-4-imidazolecarboxamide (R04560, EC 2.1.2.3). Catalysed by phosphoribosylglycinamide/phosphoribosylaminoimidazolecarboxamide formyltransferase: Htur_0785.
11) 1-(5'-Phosphoribosyl)-5-formamido-4-imidazolecarboxamide <=> IMP. IMP + H2O <=> 1-(5'-Phosphoribosyl)-5-formamido-4-imidazolecarboxamide (R01127, EC 3.5.4.10). Catalysed by IMP cyclohydrolase: Htur_3745.

[Reaction sequence 5]
1) 5-Phospho-alpha-D-ribose 1-diphosphate <=> 1-(5-Phospho-D-ribosyl)-ATP. 1-(5-Phospho-D-ribosyl)-ATP + Diphosphate <=> ATP + 5-Phospho-alpha-D-ribose 1-diphosphate (R01071, EC 2.4.2.17). Catalysed by ATP phosphoribosyltransferase: Htur_0135.
2) 1-(5-Phospho-D-ribosyl)-ATP <=> Phosphoribosyl-AMP. 1-(5-Phospho-D-ribosyl)-ATP + H2O <=> Phosphoribosyl-AMP + Diphosphate (R04035, EC 3.6.1.31). Catalysed by phosphoribosyl-ATP pyrophosphohydrolase: Htur_3547.
3) Phosphoribosyl-AMP <=> 5-(5-Phospho-D-ribosylaminoformimino)-1-(5-phosphoribosyl)-imidazole-4-carboxamide. Phosphoribosyl-AMP + H2O <=> 5-(5-Phospho-D-ribosylaminoformimino)-1-(5-phosphoribosyl)-imidazole-4-carboxamide (R04037, EC 3.5.4.19). Catalysed by phosphoribosyl-AMP cyclohydrolase: Htur_0079.
4) 5-(5-Phospho-D-ribosylaminoformimino)-1-(5-phosphoribosyl)-imidazole-4-carboxamide <=> N-(5'-Phospho-D-1'-ribulosylformimino)-5-amino-1-(5''-phospho-D-ribosyl)-4-imidazolecarboxamide (R04640, EC 5.3.1.16). Catalysed by phosphoribosylformimino-5-aminoimidazole carboxamide ribotide isomerase: Htur_0105.
5) N-(5'-Phospho-D-1'-ribulosylformimino)-5-amino-1-(5''-phospho-D-ribosyl)-4-imidazolecarboxamide <=> D-erythro-1-(Imidazol-4-yl)glycerol 3-phosphate. N-(5'-Phospho-D-1'-ribulosylformimino)-5-amino-1-(5''-phospho-D-ribosyl)-4-imidazolecarboxamide + L-Glutamine <=> D-erythro-1-(Imidazol-4-yl)glycerol 3-phosphate + 1-(5'-Phosphoribosyl)-5-amino-4-imidazolecarboxamide + L-Glutamate (R04558, EC 4.3.2.10). Catalysed by imidazole glycerol-phosphate synthase subunit HisF: Htur_1791; imidazole glycerol-phosphate synthase subunit HisH: Htur_3153.
6) D-erythro-1-(Imidazol-4-yl)glycerol 3-phosphate <=> 3-(Imidazol-4-yl)-2-oxopropyl phosphate. D-erythro-1-(Imidazol-4-yl)glycerol 3-phosphate <=> 3-(Imidazol-4-yl)-2-oxopropyl phosphate + H2O (R03457, EC 4.2.1.19). Catalysed by imidazoleglycerol-phosphate dehydratase: Htur_0107.
7) 3-(Imidazol-4-yl)-2-oxopropyl phosphate <=> L-Histidinol phosphate. L-Histidinol phosphate + 2-Oxoglutarate <=> 3-(Imidazol-4-yl)-2-oxopropyl phosphate + L-Glutamate (R03243, EC 2.6.1.9). Catalysed by histidinol-phosphate aminotransferase: Htur_1900.
8) L-Histidinol phosphate <=> L-Histidinol. L-Histidinol phosphate + H2O <=> L-Histidinol + Orthophosphate (R03013, EC 3.1.3.15). Catalysed by histidinol-phosphatase (PHP family): Htur_3432.
9) L-Histidinol <=> L-Histidinal. L-Histidinol + NAD+ <=> L-Histidinal + NADH + H+ (R03012, EC 1.1.1.23). Catalysed by histidinol dehydrogenase: Htur_1869.
10) L-Histidinal <=> L-Histidine. L-Histidinal + H2O + NAD+ <=> L-Histidine + NADH + H+ (R01163, EC 1.1.1.23). Catalysed by histidinol dehydrogenase: Htur_1869.

[Reaction sequence 6]
1) Oxaloacetate <=> Phosphoenolpyruvate. ATP + Oxaloacetate <=> ADP + Phosphoenolpyruvate + CO2 (R00341, EC 4.1.1.49). Catalysed by phosphoenolpyruvate carboxykinase (ATP): Htur_1510, Htur_4871.
2) Phosphoenolpyruvate <=> 2-Phospho-D-glycerate. 2-Phospho-D-glycerate <=> Phosphoenolpyruvate + H2O (R00658, EC 4.2.1.11). Catalysed by enolase 1/2/3: Htur_2545.
3) 2-Phospho-D-glycerate <=> 3-Phospho-D-glycerate (R01518, EC 5.4.2.12). Catalysed by 2,3-bisphosphoglycerate-independent phosphoglycerate mutase: Htur_0622.
4) 3-Phospho-D-glycerate <=> 3-Phospho-D-glyceroyl phosphate. ATP + 3-Phospho-D-glycerate <=> ADP + 3-Phospho-D-glyceroyl phosphate (R01512, EC 2.7.2.3). Catalysed by phosphoglycerate kinase: Htur_1600.
5) 3-Phospho-D-glyceroyl phosphate <=> D-Glyceraldehyde 3-phosphate. D-Glyceraldehyde 3-phosphate + Orthophosphate + NAD+ <=> 3-Phospho-D-glyceroyl phosphate + NADH + H+ (R01061, EC 1.2.1.59). Catalysed by glyceraldehyde-3-phosphate dehydrogenase (NAD(P)+) (phosphorylating): Htur_0284. Alternatively: D-Glyceraldehyde 3-phosphate + Orthophosphate + NADP+ <=> 3-Phospho-D-glyceroyl phosphate + NADPH + H+ (R01063, EC 1.2.1.59). Catalysed by glyceraldehyde-3-phosphate dehydrogenase (NAD(P)+) (phosphorylating): Htur_0284.
6) D-Glyceraldehyde 3-phosphate <=> Glycerone phosphate (R01015, EC 5.3.1.1). Catalysed by triosephosphate isomerase (TIM): Htur_1904.
7) Glycerone phosphate + D-Glyceraldehyde 3-phosphate <=> D-Fructose 1,6-bisphosphate. D-Fructose 1,6-bisphosphate <=> Glycerone phosphate + D-Glyceraldehyde 3-phosphate (R01068, EC 4.1.2.13). Catalysed by fructose-bisphosphate aldolase, class I: Htur_1166; fructose-bisphosphate aldolase / 2-amino-3,7-dideoxy-D-threo-hept-6-ulosonate synthase: Htur_0853.
8) D-Fructose 1,6-bisphosphate <=> D-Fructose 6-phosphate. D-Fructose 1,6-bisphosphate + H2O <=> D-Fructose 6-phosphate + Orthophosphate (R00762, EC 3.1.3.11). Catalysed by fructose-1,6-bisphosphatase I: Htur_1165.

[Reaction sequence 7]
1) ADP <=> dADP. dADP + Thioredoxin disulfide + H2O <=> Thioredoxin + ADP (R02017, EC 1.17.4.1). Catalysed by ribonucleoside-diphosphate reductase alpha chain: Htur_2137; ribonucleoside-diphosphate reductase beta chain: Htur_4131, Htur_5125.
2) dADP <=> dATP. ATP + dADP <=> ADP + dATP (R01137, EC 2.7.4.6). Catalysed by nucleoside-diphosphate kinase: Htur_2524.
3) New starting compound: GDP <=> dGDP. dGDP + Thioredoxin disulfide + H2O <=> GDP + Thioredoxin (R02019, EC 1.17.4.1). Catalysed by ribonucleoside-diphosphate reductase alpha chain: Htur_2137; ribonucleoside-diphosphate reductase beta chain: Htur_4131, Htur_5125.
4) dGDP <=> dGTP. ATP + dGDP <=> ADP + dGTP (R01857, EC 2.7.4.6). Catalysed by nucleoside-diphosphate kinase: Htur_2524.
5) New starting compound: CDP <=> dCDP. dCDP + Thioredoxin disulfide + H2O <=> Thioredoxin + CDP (R02024, EC 1.17.4.1). Catalysed by ribonucleoside-diphosphate reductase alpha chain: Htur_2137; ribonucleoside-diphosphate reductase beta chain: Htur_4131, Htur_5125.
6) dCDP <=> dCTP. ATP + dCDP <=> ADP + dCTP (R02326, EC 2.7.4.6). Catalysed by nucleoside-diphosphate kinase: Htur_2524.
7) New starting compound: UDP <=> dUDP. dUDP + Thioredoxin disulfide + H2O <=> Thioredoxin + UDP (R02018, EC 1.17.4.1). Catalysed by ribonucleoside-diphosphate reductase alpha chain: Htur_2137; ribonucleoside-diphosphate reductase beta chain: Htur_4131, Htur_5125.
8) dUDP <=> dUTP. ATP + dUDP <=> ADP + dUTP (R02331, EC 2.7.4.6). Catalysed by nucleoside-diphosphate kinase: Htur_2524.

[Reaction sequence 8]
1) 3-Methyl-2-oxobutanoic acid <=> 2-Dehydropantoate. 5,10-Methylenetetrahydrofolate + 3-Methyl-2-oxobutanoic acid + H2O <=> Tetrahydrofolate + 2-Dehydropantoate (R01226, EC 2.1.2.11). Catalysed by 3-methyl-2-oxobutanoate hydroxymethyltransferase: Htur_2573.
2) 2-Dehydropantoate <=> (R)-Pantoate. (R)-Pantoate + NADP+ <=> 2-Dehydropantoate + NADPH + H+ (R02472, EC 1.1.1.169). Catalysed by 2-dehydropantoate 2-reductase: Htur_0713, Htur_3687.
3) (R)-Pantoate <=> (R)-4-Phosphopantoate. ATP + (R)-Pantoate <=> ADP + (R)-4-Phosphopantoate (R09378, EC 2.7.1.169). Catalysed by pantoate kinase: Htur_2679.
4) (R)-4-Phosphopantoate <=> D-4'-Phosphopantothenate. ATP + (R)-4-Phosphopantoate + beta-Alanine <=> AMP + Diphosphate + D-4'-Phosphopantothenate (R09379, EC 6.3.2.36). Catalysed by 4-phosphopantoate---beta-alanine ligase: Htur_2675.
5) D-4'-Phosphopantothenate <=> (R)-4'-Phosphopantothenoyl-L-cysteine. CTP + D-4'-Phosphopantothenate + L-Cysteine <=> CMP + Diphosphate + (R)-4'-Phosphopantothenoyl-L-cysteine (R04231, EC 6.3.2.5). Catalysed by phosphopantothenoylcysteine decarboxylase / phosphopantothenate---cysteine ligase: Htur_0886.
6) (R)-4'-Phosphopantothenoyl-L-cysteine <=> Pantetheine 4'-phosphate. (R)-4'-Phosphopantothenoyl-L-cysteine <=> Pantetheine 4'-phosphate + CO2 (R03269, EC 4.1.1.36). Catalysed by phosphopantothenoylcysteine decarboxylase / phosphopantothenate---cysteine ligase: Htur_0886.
7) Pantetheine 4'-phosphate <=> Dephospho-CoA. ATP + Pantetheine 4'-phosphate <=> Diphosphate + Dephospho-CoA (R03035, EC 2.7.7.3). Catalysed by pantetheine-phosphate adenylyltransferase: Htur_2470, Htur_3076.
8) Dephospho-CoA <=> CoA. GTP + Dephospho-CoA <=> GDP + CoA (R12608, EC 2.7.1.237). Catalysed by GTP-dependent dephospho-CoA kinase: Htur_3456.

[Reaction sequence 9 (genes listed for only part of it)]
1) Acetyl-CoA <=> Acetoacetyl-CoA. 2 Acetyl-CoA <=> CoA + Acetoacetyl-CoA (R00238, EC 2.3.1.16, 2.3.1.9). Catalysed by acetyl-CoA C-acetyltransferase: Htur_0896, Htur_1277, Htur_1711, Htur_1926, Htur_2242, Htur_2721, Htur_3781, Htur_3786, Htur_4195, Htur_4421, Htur_5165; acetyl-CoA acyltransferase: Htur_0389, Htur_1431.
2) Acetoacetyl-CoA + Acetyl-CoA <=> (S)-3-Hydroxy-3-methylglutaryl-CoA. (S)-3-Hydroxy-3-methylglutaryl-CoA + CoA <=> Acetyl-CoA + H2O + Acetoacetyl-CoA (R01978, EC 2.3.3.10). Catalysed by hydroxymethylglutaryl-CoA synthase: Htur_1925, Htur_2310, Htur_4422.
3) (S)-3-Hydroxy-3-methylglutaryl-CoA <=> (R)-Mevalonate. (R)-Mevalonate + CoA + 2 NADP+ <=> (S)-3-Hydroxy-3-methylglutaryl-CoA + 2 NADPH + 2 H+ (R02082, EC 1.1.1.34). Catalysed by hydroxymethylglutaryl-CoA reductase (NADPH): Htur_0537.
4) (R)-Mevalonate <=> (R)-5-Phosphomevalonate. ATP + (R)-Mevalonate <=> ADP + (R)-5-Phosphomevalonate (R02245, EC 2.7.1.36). Catalysed by mevalonate kinase: Htur_2541.
5) (R)-5-Phosphomevalonate <=> trans-Anhydromevalonate 5-phosphate. Reaction R12894. No gene is listed for this step.
6) trans-Anhydromevalonate 5-phosphate <=> Isopentenyl phosphate. Reaction R12895. No gene is listed for this step.
* Alternative to steps 5-6: (R)-5-Phosphomevalonate <=> Isopentenyl phosphate. (R)-5-Phosphomevalonate + ATP <=> Isopentenyl phosphate + ADP + Orthophosphate + CO2 (R10561, EC 4.1.1.99). Catalysed by phosphomevalonate decarboxylase: Htur_1087.
7) From the product of step 3: (R)-Mevalonate <=> (R)-Mevalonate 3-phosphate. Reaction R10779. No gene is listed for this step.
8) (R)-Mevalonate 3-phosphate <=> (R)-Mevalonate 3,5-bisphosphate. Reaction R10780. No gene is listed for this step.
9) (R)-Mevalonate 3,5-bisphosphate <=> Isopentenyl phosphate. Reaction R10781. No gene is listed for this step.
10) Isopentenyl phosphate <=> Isopentenyl diphosphate. ATP + Isopentenyl phosphate <=> ADP + Isopentenyl diphosphate (R10093, EC 2.7.4.26). Catalysed by isopentenyl phosphate kinase: Htur_2540.
11) Isopentenyl diphosphate <=> Dimethylallyl diphosphate (R01123, EC 5.3.3.2). Catalysed by isopentenyl-diphosphate Delta-isomerase: Htur_0774, Htur_4151.

[Reaction sequence 10]
1) Chorismate <=> Anthranilate. Chorismate + Ammonia <=> Anthranilate + Pyruvate + H2O (R00985, EC 4.1.3.27). Catalysed by anthranilate synthase component I: Htur_1366, Htur_2140, Htur_4701; anthranilate synthase component II: Htur_1365, Htur_2139, Htur_4702. Alternatively: Chorismate + L-Glutamine <=> Anthranilate + Pyruvate + L-Glutamate (R00986, EC 4.1.3.27). Catalysed by anthranilate synthase component I: Htur_1366, Htur_2140, Htur_4701; anthranilate synthase component II: Htur_1365, Htur_2139, Htur_4702.
2) Anthranilate <=> N-(5-Phospho-D-ribosyl)anthranilate. N-(5-Phospho-D-ribosyl)anthranilate + Diphosphate <=> Anthranilate + 5-Phospho-alpha-D-ribose 1-diphosphate (R01073, EC 2.4.2.18). Catalysed by anthranilate phosphoribosyltransferase: Htur_0513, Htur_2142, Htur_4155.
3) N-(5-Phospho-D-ribosyl)anthranilate <=> 1-(2-Carboxyphenylamino)-1-deoxy-D-ribulose 5-phosphate (R03509, EC 5.3.1.24). Catalysed by phosphoribosylanthranilate isomerase: Htur_2141.
4) 1-(2-Carboxyphenylamino)-1-deoxy-D-ribulose 5-phosphate <=> Indoleglycerol phosphate. 1-(2-Carboxyphenylamino)-1-deoxy-D-ribulose 5-phosphate <=> Indoleglycerol phosphate + CO2 + H2O (R03508, EC 4.1.1.48). Catalysed by indole-3-glycerol phosphate synthase: Htur_0856.
5) Indoleglycerol phosphate <=> L-Tryptophan. L-Serine + Indoleglycerol phosphate <=> L-Tryptophan + D-Glyceraldehyde 3-phosphate + H2O (R02722, EC 4.2.1.20). Catalysed by tryptophan synthase alpha chain: Htur_0854; tryptophan synthase beta chain: Htur_0855, Htur_3184.

[Reaction sequence 11]
1) L-Aspartate <=> 4-Phospho-L-aspartate. ATP + L-Aspartate <=> ADP + 4-Phospho-L-aspartate (R00480, EC 2.7.2.4). Catalysed by aspartate kinase: Htur_0016.
2) 4-Phospho-L-aspartate <=> L-Aspartate 4-semialdehyde. L-Aspartate 4-semialdehyde + Orthophosphate + NADP+ <=> 4-Phospho-L-aspartate + NADPH + H+ (R02291, EC 1.2.1.11). Catalysed by aspartate-semialdehyde dehydrogenase: Htur_1886.
3) L-Aspartate 4-semialdehyde <=> L-Homoserine. L-Homoserine + NAD+ <=> L-Aspartate 4-semialdehyde + NADH + H+ (R01773, EC 1.1.1.3). Catalysed by homoserine dehydrogenase: Htur_0818. Alternatively: L-Homoserine + NADP+ <=> L-Aspartate 4-semialdehyde + NADPH + H+ (R01775, EC 1.1.1.3). Catalysed by homoserine dehydrogenase: Htur_0818.
4) L-Homoserine <=> O-Phospho-L-homoserine. ATP + L-Homoserine <=> ADP + O-Phospho-L-homoserine (R01771, EC 2.7.1.39). Catalysed by homoserine kinase: Htur_3310.
5) O-Phospho-L-homoserine <=> L-Threonine. O-Phospho-L-homoserine + H2O <=> L-Threonine + Orthophosphate (R01466, EC 4.2.3.1). Catalysed by threonine synthase: Htur_0319, Htur_2927, Htur_3169, Htur_3949, Htur_4873.

[Reaction sequence 12]
1) 5-Amino-6-(1-D-ribitylamino)uracil <=> 5-Amino-5-(4-hydroxybenzyl)-6-(D-ribitylimino)-5,6-dihydrouracil. 5-Amino-6-(1-D-ribitylamino)uracil + L-Tyrosine + S-Adenosyl-L-methionine <=> 5-Amino-5-(4-hydroxybenzyl)-6-(D-ribitylimino)-5,6-dihydrouracil + Iminoglycine + L-Methionine + 5'-Deoxyadenosine (R12161, EC 2.5.1.147). Catalysed by 5-amino-6-(D-ribitylamino)uracil---L-tyrosine 4-hydroxyphenyl transferase: Htur_0645.
2) 5-Amino-5-(4-hydroxybenzyl)-6-(D-ribitylimino)-5,6-dihydrouracil <=> 7,8-Didemethyl-8-hydroxy-5-deazariboflavin. 5-Amino-5-(4-hydroxybenzyl)-6-(D-ribitylimino)-5,6-dihydrouracil + S-Adenosyl-L-methionine <=> 7,8-Didemethyl-8-hydroxy-5-deazariboflavin + Ammonia + L-Methionine + 5'-Deoxyadenosine (R12162, EC 4.3.1.32). Catalysed by 7,8-didemethyl-8-hydroxy-5-deazariboflavin synthase: Htur_0642.
3) New starting compound: (2S)-2-Phospholactate <=> (2S)-Lactyl-2-diphospho-5'-guanosine. (2S)-2-Phospholactate + GTP <=> (2S)-Lactyl-2-diphospho-5'-guanosine + Diphosphate (R09397, EC 2.7.7.68). Catalysed by 2-phospho-L-lactate/phosphoenolpyruvate guanylyltransferase: Htur_0640.
4) (2S)-Lactyl-2-diphospho-5'-guanosine + 7,8-Didemethyl-8-hydroxy-5-deazariboflavin <=> Coenzyme F420-0. 7,8-Didemethyl-8-hydroxy-5-deazariboflavin + (2S)-Lactyl-2-diphospho-5'-guanosine <=> Coenzyme F420-0 + GMP (R09398, EC 2.7.8.28). Catalysed by LPPG:FO 2-phospho-L-lactate transferase: Htur_1894.
5) Coenzyme F420-0 <=> Coenzyme F420-1. Coenzyme F420-0 + GTP + L-Glutamate <=> Coenzyme F420-1 + GDP + Orthophosphate (R09399, EC 6.3.2.31). Catalysed by coenzyme F420-0:L-glutamate ligase / coenzyme F420-1:gamma-L-glutamate ligase: Htur_3571.
6) Coenzyme F420-1 <=> Coenzyme F420. Coenzyme F420-1 + GTP + L-Glutamate <=> Coenzyme F420 + GDP + Orthophosphate (R09400, EC 6.3.2.34). Catalysed by coenzyme F420-0:L-glutamate ligase / coenzyme F420-1:gamma-L-glutamate ligase: Htur_3571.

[Reaction sequence 13]
1) D-Gluconic acid <=> 2-Dehydro-3-deoxy-D-gluconate. D-Gluconic acid <=> 2-Dehydro-3-deoxy-D-gluconate + H2O (R01538, EC 4.2.1.140). Catalysed by gluconate/galactonate dehydratase: Htur_2654, Htur_4388.
2) 2-Dehydro-3-deoxy-D-gluconate <=> 2-Dehydro-3-deoxy-6-phospho-D-gluconate. ATP + 2-Dehydro-3-deoxy-D-gluconate <=> ADP + 2-Dehydro-3-deoxy-6-phospho-D-gluconate (R01541, EC 2.7.1.45). Catalysed by 2-dehydro-3-deoxygluconokinase: Htur_3215, Htur_3911.
3) 2-Dehydro-3-deoxy-6-phospho-D-gluconate <=> D-Glyceraldehyde 3-phosphate + Pyruvate (R05605, EC 4.1.2.14). Catalysed by 2-dehydro-3-deoxyphosphogluconate aldolase / (4S)-4-hydroxy-2-oxoglutarate aldolase: Htur_2645, Htur_3913.
4) D-Glyceraldehyde 3-phosphate <=> 3-Phospho-D-glyceroyl phosphate. Reaction R01061 (Htur_0284), as in step 5 of reaction sequence 6. Alternatively: Reaction R01063 (Htur_0284), as in step 5 of reaction sequence 6.
5) 3-Phospho-D-glyceroyl phosphate <=> 3-Phospho-D-glycerate. Reaction R01512 (Htur_1600), as in step 4 of reaction sequence 6.

[Reaction sequence 14]
1) UDP <=> dUDP. Reaction R02018 (Htur_2137, Htur_4131, Htur_5125), as in step 7 of reaction sequence 7.
2) dUDP <=> dUTP. Reaction R02331 (Htur_2524), as in step 8 of reaction sequence 7.
3) dUTP <=> dUMP. dUTP + H2O <=> dUMP + Diphosphate (R02100, EC 3.6.1.23). Catalysed by dUTP diphosphatase: Htur_3384.
4) dUMP <=> dTMP. dUMP + 5,10-Methylenetetrahydrofolate <=> Dihydrofolate + dTMP (R02101, EC 2.1.1.45). Catalysed by thymidylate synthase: Htur_1682.
5) dTMP <=> dTDP. ATP + dTMP <=> ADP + dTDP (R02094, EC 2.7.4.9). Catalysed by dTMP kinase: Htur_0637.
6) dTDP <=> dTTP. ATP + dTDP <=> ADP + dTTP (R02093, EC 2.7.4.6). Catalysed by nucleoside-diphosphate kinase: Htur_2524.

[Reaction sequence 15 (genes listed for only part of it)]
1) Uridine <=> alpha-D-Ribose 1-phosphate. Uridine + Orthophosphate <=> Uracil + alpha-D-Ribose 1-phosphate (R01876, EC 2.4.2.3). Catalysed by uridine phosphorylase: Htur_2464.
2) New starting compound: Guanosine <=> alpha-D-Ribose 1-phosphate. Guanosine + Orthophosphate <=> Guanine + alpha-D-Ribose 1-phosphate (R02147, EC 2.4.2.15). Catalysed by guanosine phosphorylase: Htur_0567.
3) alpha-D-Ribose 1-phosphate <=> D-Ribose 1,5-bisphosphate. alpha-D-Ribose 1-phosphate + ATP <=> D-Ribose 1,5-bisphosphate + ADP (R13089, EC 2.7.1.239). Catalysed by alpha-D-ribose-1-phosphate 5-kinase (ATP): Htur_0569.
4) New starting compound: AMP <=> D-Ribose 1,5-bisphosphate. Reaction R10836. No gene is listed for this step.
5) New starting compound: CMP <=> D-Ribose 1,5-bisphosphate. Reaction R10837. No gene is listed for this step.
6) New starting compound: UMP <=> D-Ribose 1,5-bisphosphate. Reaction R10838. No gene is listed for this step.
7) D-Ribose 1,5-bisphosphate <=> D-Ribulose 1,5-bisphosphate (R10555, EC 5.3.1.29). Catalysed by ribose 1,5-bisphosphate isomerase: Htur_0571, Htur_3564.
8) D-Ribulose 1,5-bisphosphate <=> 3-Phospho-D-glycerate. Reaction R03140. No gene is listed for this step.

This pathway is Metabolic pathways - Haloterrigena turkmenica.
KEGG pathway htu01100
Class: Pathway map
